Cardiolipin Biosynthesis CL(i-13:0/i-24:0/i-17:0/i-17:0) (SMP0060710, PW061660)

Organism: Homo sapiens
Category: Disease

Description
Cardiolipin (CL) is an important component of the inner mitochondrial membrane where it constitutes about 20% of the total lipid composition. It is essential for the optimal function of numerous enzymes that are involved in mitochondrial energy metabolism. (Wikipedia) Cardiolipin biosynthesis occurs mainly in the mitochondria, but there also exists an alternative synthesis route for CDP-diacylglycerol that takes place in the endoplasmic reticulum. This second route may supplement this pathway. All membrane-localized enzymes are coloured dark green in the image. First, dihydroxyacetone phosphate (or glycerone phosphate) from glycolysis is used by the cytosolic enzyme glycerol-3-phosphate dehydrogenase [NAD(+)] to synthesize sn-glycerol 3-phosphate. Second, the mitochondrial outer membrane enzyme glycerol-3-phosphate acyltransferase esterifies an acyl-group to the sn-1 position of sn-glycerol 3-phosphate to form 1-acyl-sn-glycerol 3-phosphate (lysophosphatidic acid or LPA). Third, the enzyme 1-acyl-sn-glycerol-3-phosphate acyltransferase converts LPA into phosphatidic acid (PA or 1,2-diacyl-sn-glycerol 3-phosphate) by esterifying an acyl-group to the sn-2 position of the glycerol backbone. PA is then transferred to the inner mitochondrial membrane to continue cardiolipin synthesis. Fourth, magnesium-dependent phosphatidate cytidylyltransferase catalyzes the conversion of PA into CDP-diacylglycerol. Fifth, CDP-diacylglycerol--glycerol-3-phosphate 3-phosphatidyltransferase synthesizes phosphatidylglycerophosphate (PGP). Sixth, phosphatidylglycerophosphatase and protein-tyrosine phosphatase dephosphorylates PGP to form phosphatidylglycerol (PG). Last, cardiolipin synthase catalyzes the synthesis of cardiolipin by transferring a phosphatidyl group from a second CDP-diacylglycerol to PG. It requires a divalent metal cation cofactor. Newly synthesized cardiolipins undergo remodeling, a process carried out by the enzyme tafazzin. A mutated tafazzin gene disrupts this post-synthetic remodeling and causes Barth syndrome (BTHS), an X-linked human disease (PMID: 16973164). BTHS patients seem to lack acyl specificity and consequently, many potential cardiolipin species can exist (PMID: 16226238).

Reactions
1. NADH + Dihydroxyacetone phosphate + Hydrogen Ion => NAD + Glycerol 3-phosphate; catalyst: Glycerol-3-phosphate dehydrogenase [NAD(+)], cytoplasmic (GPD1)
2. Isotridecanoyl-CoA + Glycerol 3-phosphate => Coenzyme A + LPA(i-13:0/0:0); catalyst: Glycerol-3-phosphate acyltransferase 1, mitochondrial (GPAM)
3. Isotetracosanoyl-CoA + LPA(i-13:0/0:0) => Coenzyme A + PA(i-13:0/i-24:0); catalyst: 1-acyl-sn-glycerol-3-phosphate acyltransferase epsilon (AGPAT5)
4. Cytidine triphosphate + PA(i-13:0/i-24:0) => CDP-DG(i-13:0/i-24:0) + Pyrophosphate; catalyst: Phosphatidate cytidylyltransferase 2 (CDS2); EC 2.7.7.41
5. CDP-DG(i-13:0/i-24:0) + Glycerol 3-phosphate => Cytidine monophosphate + PGP(i-13:0/i-24:0); catalyst: CDP-diacylglycerol--glycerol-3-phosphate 3-phosphatidyltransferase, mitochondrial (PGS1); EC 2.7.8.5
6. Water + PGP(i-13:0/i-24:0) => PG(i-13:0/i-24:0) + Phosphate; catalyst: Phosphatidylglycerophosphatase and protein-tyrosine phosphatase 1 (PTPMT1)
7. CDP-DG(i-17:0/i-17:0) + PG(i-13:0/i-24:0) => Cytidine monophosphate + CL(i-13:0/i-24:0/i-17:0/i-17:0); catalyst: Cardiolipin synthase (CRLS1)

Linked pathways
Glycolysis via Dihydroxyacetone phosphate

Proteins
Phosphatidate cytidylyltransferase 2 (CDS2, O95674); Cardiolipin synthase (CRLS1, Q9UJA2); CDP-diacylglycerol--glycerol-3-phosphate 3-phosphatidyltransferase, mitochondrial (PGS1, Q32NB8); Glycerol-3-phosphate acyltransferase 1, mitochondrial (GPAM, Q9HCL2); Glycerol-3-phosphate dehydrogenase [NAD(+)], cytoplasmic (GPD1, P21695); Phosphatidylglycerophosphatase and protein-tyrosine phosphatase 1 (PTPMT1, Q8WUK0); 1-acyl-sn-glycerol-3-phosphate acyltransferase epsilon (AGPAT5, Q9NUQ2)

Metabolites
CDP-DG(i-13:0/i-24:0); CDP-DG(i-17:0/i-17:0); CL(i-13:0/i-24:0/i-17:0/i-17:0); Coenzyme A; Cytidine monophosphate; Cytidine triphosphate; Dihydroxyacetone phosphate; Glycerol 3-phosphate; Hydrogen Ion; Isotetracosanoyl-CoA; Isotridecanoyl-CoA; LPA(i-13:0/0:0); NAD; NADH; PA(i-13:0/i-24:0); PG(i-13:0/i-24:0); PGP(i-13:0/i-24:0); Phosphate; Pyrophosphate; Water

References
PMID 16678169, PMID 21173190, PMID 22409430, PMID 18238778, PMID 16460752, PMID 24549054, PMID 7772607, PMID 14702039, PMID 17974005